Andres (Talon-Jost/SynCom): L-valine degradation III (oxidative Stickland reaction)
Organism: an organism or community that the file does not name
3 reactions and 1 gene.

- 2-Oxoglutarate + L-Leucine <=> L-Glutamate + 4MOP in the cytosol. L-Leucine:2-oxoglutarate aminotransferase (EC 2.6.1.42), encoded by gnl_DSMZ_unitig_0_quiver_consensus_2555692_2554706.
- 2-Oxoglutarate + L-Valine <=> L-Glutamate + 3-Methyl-2-oxobutanoate in the cytosol. L-Valine:2-oxoglutarate aminotransferase (EC 2.6.1.42), encoded by gnl_DSMZ_unitig_0_quiver_consensus_2555692_2554706.
- 2-Oxoglutarate + L-Isoleucine <=> L-Glutamate + 3MOP in the cytosol. L-Isoleucine:2-oxoglutarate aminotransferase (EC 2.6.1.42), encoded by gnl_DSMZ_unitig_0_quiver_consensus_2555692_2554706.